# Cardiolipin Biosynthesis CL(13:0/13:0/i-15:0/17:0) (SMP0303377)

Organism: Mus musculus
Category: Metabolite Pathway / Metabolic

## Description
Cardiolipin (CL) is an important component of the inner mitochondrial membrane where it constitutes about 20% of the total lipid composition. It is essential for the optimal function of numerous enzymes that are involved in mitochondrial energy metabolism (Wikipedia). Cardiolipin biosynthesis occurs mainly in the mitochondria, but there also exists an alternative synthesis route for CDP-diacylglycerol that takes place in the endoplasmic reticulum. This second route may supplement this pathway. All membrane-localized enzymes are coloured dark green in the image. First, dihydroxyacetone phosphate (or glycerone phosphate) from glycolysis is used by the cytosolic enzyme glycerol-3-phosphate dehydrogenase [NAD(+)] to synthesize sn-glycerol 3-phosphate. Second, the mitochondrial outer membrane enzyme glycerol-3-phosphate acyltransferase esterifies an acyl-group to the sn-1 position of sn-glycerol 3-phosphate to form 1-acyl-sn-glycerol 3-phosphate (lysophosphatidic acid or LPA). Third, the enzyme 1-acyl-sn-glycerol-3-phosphate acyltransferase converts LPA into phosphatidic acid (PA or 1,2-diacyl-sn-glycerol 3-phosphate) by esterifying an acyl-group to the sn-2 position of the glycerol backbone. PA is then transferred to the inner mitochondrial membrane to continue cardiolipin synthesis. Fourth, magnesium-dependent phosphatidate cytidylyltransferase catalyzes the conversion of PA into CDP-diacylglycerol. Fifth, CDP-diacylglycerol--glycerol-3-phosphate 3-phosphatidyltransferase synthesizes phosphatidylglycerophosphate (PGP). Sixth, phosphatidylglycerophosphatase and protein-tyrosine phosphatase dephosphorylates PGP to form phosphatidylglycerol (PG). Last, cardiolipin synthase catalyzes the synthesis of cardiolipin by transferring a phosphatidyl group from a second CDP-diacylglycerol to PG. It requires a divalent metal cation cofactor.

## References
PMID 3027100, PMID 3755721, PMID 3015943, PMID 1721057, PMID 16682971, PMID 16141072